One subsystem of AGORA2 Staphylococcus aureus subsp aureus IS 3, a genome-scale metabolic model of Staphylococcus aureus subsp aureus IS 3, version 2.01: 10 reactions and 10 genes.

1. glutamate-1-semialdehyde aminotransferase, EC 5.4.3.8
   L-Glutamate 1-semialdehyde <=> 5-Amino-4-oxopentanoate  (cytosol)
   Genes: IS3_RS08210 or IS3_RS16900

2. Porphobilinogen Synthase, EC 4.2.1.24
   2 5-Amino-4-oxopentanoate => 2 H2O + H+ + Porphobilinogen  (cytosol)
   Genes: IS3_RS08215

3. Hydroxymethylbilane Synthase, EC 2.5.1.61, 4.3.1.8
   H2O + 4 Porphobilinogen => Hydroxymethylbilane + 4 Ammonium  (cytosol)
   Genes: IS3_RS08225

4. Uroporphyrinogen-Iii Synthase, EC 4.2.1.75
   Hydroxymethylbilane => H2O + Uroporphyrinogen III  (cytosol)
   Genes: IS3_RS08220

5. Uroporphyrinogen Decarboxylase (Uroporphyrinogen Iii), EC 4.1.1.37
   4 H+ + Uroporphyrinogen III => 4 CO2 + Coproporphyrinogen III  (cytosol)
   Genes: IS3_RS09895

6. Coproporphyrinogen Oxidase (O2 Required), EC 1.3.3.3
   Coproporphyrinogen III + 2 H+ + O2 => 2 CO2 + 2 H2O + Protoporphyrinogen IX  (cytosol)
   Genes: IS3_RS17585

7. protoporphyrin hydrolase, EC 1.3.3.4
   3 O2 + 2 Protoporphyrinogen IX => 6 H2O + 2 Protoporphyrin  (cytosol)
   Genes: IS3_RS09905

8. Ferrochelatase, Cytosol
   Fe2+ + Protoporphyrin => 2 H+ + Protoheme  (cytosol)
   Genes: IS3_RS09900

9. Heme O synthase, EC 2.5.1.-
   Farnesyl diphosphate + H2O + Protoheme => Heme O + Diphosphate  (cytosol)
   Genes: IS3_RS13725

10. uroporphyrinogen decarboxylase (uroporphyrinogen I), EC 4.1.1.37
   UroporphyrinogenI + 4 H+ => 4 CO2 + Coproporphyrinogen I  (cytosol)
   Genes: IS3_RS09895

Genes: IS3_RS17585, IS3_RS09900, IS3_RS08210, IS3_RS16900, IS3_RS13725, IS3_RS08225, IS3_RS08215, IS3_RS09905, IS3_RS08220, IS3_RS09895

Subsystem: Heme synthesis